Phenylalanine, tyrosine and tryptophan biosynthesis in Gardnerella vaginalis
Subsystem of 2702.157 (emmamglass/bacterialvaginosis_interactions), a genome-scale metabolic model of Gardnerella vaginalis. It holds 16 reactions and 14 genes.
The model file names no subsystems; reactions are grouped by the subsystem or pathway that their identifiers have in BiGG, VMH, KEGG or MetaCyc, so a group may be only a fragment of its pathway.
Gene identifiers with a prefix, such as bbay:A4V04_08065, appear to be sequence matches in KEGG and can belong to other species.

1. L-Arogenate hydro-lyase (decarboxylating), EC 4.2.1.51, 4.2.1.91
   Pretyrosine + H+ => H2O + CO2 + L-Phenylalanine  (cytosol)
   Genes: bbay:A4V04_08065 or gva:HMPREF0424_0482 or vfi:VF_1270

2. Dahpsyn-Rxn.N, EC 2.5.1.54, 4.1.2.15
   Phosphoenolpyruvate + H2O + D-Erythrose4-phosphate => DAHP + Phosphate  (cytosol)
   Genes: gva:HMPREF0424_0218

3. 3-Dehydroquinate-Synthase-Rxn.D, EC 4.2.3.4
   DAHP => Phosphate + 5-Dehydroquinate  (cytosol)
   Genes: gva:HMPREF0424_0380

4. 3-DEHYDROQUINATE-DEHYDRATASE-RXN, EC 4.2.1.10
   5-Dehydroquinate <=> 3-Dehydroshikimate + H2O  (cytosol)
   Genes: gva:HMPREF0424_0381

5. Shikimate 5-Dehydrogenase, EC 1.1.1.25, 1.1.1.282
   Shikimate + NADP <=> NADPH + H+ + 3-Dehydroshikimate  (cytosol)
   Genes: ptp:RCA23_c30470 or gva:HMPREF0424_0911

6. ANPRT, EC 2.4.2.18
   Anthranilate + PRPP => N-5-phosphoribosyl-anthranilate + PPi + H+  (cytosol)
   Genes: daa:AKL17_1428

7. N-(5-Phospho-beta-D-ribosyl)anthranilate ketol-isomerase, EC 5.3.1.24
   N-5-phosphoribosyl-anthranilate <=> 1-(2-carboxyphenylamino)-1-deoxyribulose 5-phosphate  (cytosol)

8. 1-(2-Carboxyphenylamino)-1-Deoxy-D-Ribulose-5-Phosphate Carboxy-Lyase(Cyclizing), EC 4.1.1.48
   1-(2-carboxyphenylamino)-1-deoxyribulose 5-phosphate + H+ => H2O + CO2 + Indoleglycerol phosphate  (cytosol)

9. (1S,2R)-1-C-(Indol-3-Yl)Glycerol 3-Phosphate D-Glyceraldehyde-3-Phosphate-Lyase, EC 4.1.2.8, 4.2.1.20
   Indoleglycerol phosphate <=> indol + Glyceraldehyde3-phosphate  (cytosol)
   Genes: gva:HMPREF0424_1349

10. L-Serine hydro-lyase (adding indoleglycerol-phosphate), EC 4.2.1.122, 4.2.1.20
   L-Serine + indol => L-Tryptophan + H2O  (cytosol)
   Genes: gva:HMPREF0424_1349

11. ATP:shikimate 3-phosphotransferase, EC 2.7.1.71
   ATP + Shikimate <=> ADP + H+ + 3-phosphoshikimate  (cytosol)
   Genes: gva:HMPREF0424_0380

12. 3-Phosphoshikimate 1-Carboxyvinyltransferase, EC 2.5.1.19
   3-phosphoshikimate + Phosphoenolpyruvate => 5-O--1-Carboxyvinyl-3-phosphoshikimate + Phosphate  (cytosol)
   Genes: gva:HMPREF0424_0622

13. Chorismate Synthase, EC 4.2.3.5
   5-O--1-Carboxyvinyl-3-phosphoshikimate => Phosphate + Chorismate  (cytosol)
   Genes: gva:HMPREF0424_0379

14. Chorismate Mutase, EC 5.4.99.5
   Chorismate => Prephenate  (cytosol)
   Genes: gva:HMPREF0424_0482 or gva:HMPREF0424_0113

15. Prephenate Dehydratase, EC 4.2.1.51, 4.2.1.91
   Prephenate + H+ => H2O + CO2 + Phenylpyruvate  (cytosol)
   Genes: bbay:A4V04_08065 or gva:HMPREF0424_0482 or vfi:VF_1270

16. Prephenate Dehydrogenase, EC 1.3.1.12
   NAD + Prephenate => NADH + CO2 + p-hydroxyphenylpyruvate  (cytosol)
   Genes: gva:HMPREF0424_0483

Genes: gva:HMPREF0424_1349, bbay:A4V04_08065, gva:HMPREF0424_0482, vfi:VF_1270, gva:HMPREF0424_0113, gva:HMPREF0424_0218, gva:HMPREF0424_0483, gva:HMPREF0424_0622, gva:HMPREF0424_0381, ptp:RCA23_c30470, gva:HMPREF0424_0911, daa:AKL17_1428, gva:HMPREF0424_0380, gva:HMPREF0424_0379